Vitamin B2 metabolism in Streptococcus vestibularis F0396
Subsystem of AGORA 1.03 Streptococcus vestibularis F0396, a genome-scale metabolic model of Streptococcus vestibularis F0396. It holds 6 reactions and 7 genes.

1. Ferroxidase (FERO), EC 1.16.3.1
   4 Fe2+ + 4 H+ + O2 => 4 Fe3+ + 2 H2O  (cytosol)
   Genes: g.3655.peg.595

2. flavin reductase (NAD) (FLVRx), EC 1.5.1.36, 1.5.1.41
   H+ + NADH + Riboflavin => NAD+ + Reduced riboflavin  (cytosol)
   Genes: g.3655.peg.957

3. GTP diphosphokinase (GTPDPK), EC 2.7.6.5
   ATP + GTP => AMP + Guanosine 3-diphosphate 5-triphosphate + H+  (cytosol)
   Genes: g.3655.peg.0 or (g.3655.peg.140 or g.3655.peg.100)

4. 5-Nucleotidase (dTMP) (NTD5_a), EC 3.1.3.35, 3.1.3.5, 3.1.3.89
   H2O + NMN => phosphate + N-Ribosylnicotinamide  (cytosol)
   Genes: g.3655.peg.1276

5. Riboflavin Kinase (RBFK), EC 2.7.1.26
   ATP + Riboflavin => ADP + FMN + H+  (cytosol)
   Genes: 904306.3.peg.550

6. FMN Adenylyltransferase (FMNAT), EC 2.7.7.2
   ATP + FMN + H+ => FAD + Diphosphate  (cytosol)
   Genes: 904306.3.peg.550

Genes: g.3655.peg.595, g.3655.peg.957, 904306.3.peg.550, g.3655.peg.0, g.3655.peg.140, g.3655.peg.100, g.3655.peg.1276